One subsystem of AGORA2 Escherichia coli DEC9B, a genome-scale metabolic model of Escherichia coli DEC9B, version 2.01: 8 reactions and 12 genes.

reaction | equation | compartment | EC | gene rule | PMID
2-Dehydro-3-deoxy-L-arabinonate hydro-lyase | 2-Dehydro-3-deoxy-L-pentonate → 2,5-Dioxopentanoate + Water | cytosol | 4.2.1.43 | BD08_RS13240 or WP_000048190.1 | -
L-ascorbate 6-phosphate lactonase | L-ascorbate-6-phosphate + Water → 3-keto-L-gulonate-6-phosphate + proton | cytosol | 3.1.1.- | BD08_RS01335 | -
galactarate dehydratase | D-Galactarate → 5-Dehydro-4-deoxy-D-glucarate + Water | cytosol | 4.2.1.42 | BD08_RS06880 or (WP_000699427.1 or BD08_RS13300 or BD08_RS03390 or WP_001226587.1) | -
5-dehydro-4-deoxyglucarate aldolase | 5-Dehydro-4-deoxy-D-glucarate → 2-Hydroxy-3-oxopropanoate + Pyruvate | cytosol | 4.1.2.20 | BD08_RS06895 | -
2-dehydro-3-deoxyglucarate aldolase (EC 4.1.2.20) | 2-Hydroxy-3-oxopropanoate + Pyruvate ⇌ 2-Dehydro-3-deoxy-D-glucarate | cytosol | 4.1.2.20 | BD08_RS06895 | -
glucarate dehydratase | D-glucarate(2-) → 5-Dehydro-4-deoxy-D-glucarate + Water | cytosol | 4.2.1.40 | BD08_RS08835 or WP_000098268.1 | -
D-glucarate hydro-lyase | D-glucarate(2-) → 2-Dehydro-3-deoxy-D-glucarate + Water | cytosol | 4.2.1.40 | BD08_RS08835 or WP_000098268.1 | -
L-Gulono-1,4-lactone lactonohydrolase | L-gulono-1,4-lactone + Water ⇌ L-gulonate + proton | cytosol | - | WP_000635545.1 | -

Genes: BD08_RS13240, WP_000048190.1, BD08_RS06895, BD08_RS01335, BD08_RS06880, WP_000699427.1, BD08_RS13300, BD08_RS03390, WP_001226587.1, BD08_RS08835, WP_000098268.1, WP_000635545.1

Subsystem: Ascorbate and aldarate metabolism